One subsystem of KBase model GCF_000697965.2, a genome-scale metabolic model of Ensifer adhaerens: 10 reactions and 16 genes.
The model file names no subsystems; reactions are grouped by the subsystem or pathway that their identifiers have in BiGG, VMH, KEGG or MetaCyc, so a group may be only a fragment of its pathway.

1. D-Galactonate hydro-lyase, EC 4.2.1.6
   D-Galactonate -> H2O + 2-Dehydro-3-deoxy-D-galactonate  (cytosol)
   Genes: FA04_RS02245

2. ATP:2-dehydro-3-deoxy-galactonokinase, EC 2.7.1.178, 2.7.1.58
   ATP + 2-Dehydro-3-deoxy-D-galactonate <-> ADP + H+ + 2-Dehydro-3-deoxy-D-galactonate 6-phosphate  (cytosol)
   Genes: FA04_RS02260

3. 2-dehydro-3-deoxy-D-galactonate-6-phosphate D-glyceraldehyde-3-phosphate-lyase (pyruvate-forming), EC 4.1.2.21, 4.1.2.55
   2-Dehydro-3-deoxy-D-galactonate 6-phosphate <-> Pyruvate + Glyceraldehyde3-phosphate  (cytosol)
   Genes: FA04_RS02255

4. UDPglucose 4-epimerase, EC 5.1.3.2
   UDP-glucose <-> UDP-galactose  (cytosol)
   Genes: FA04_RS14890 and FA04_RS12705 and FA04_RS30540 and galE [FA04_RS16005] and galE [FA04_RS23995] and FA04_RS30660 and FA04_RS24975 and FA04_RS05935 and FA04_RS30670 and FA04_RS15700 and FA04_RS24880

5. UDP-D-galactopyranose furanomutase, EC 5.4.99.9
   UDP-galactose <-> UDP-D-galacto-1,4-furanose  (cytosol)
   Genes: glf [FA04_RS33905]

6. a-galactosidase (stachyose), EC 3.2.1.22
   H2O + Stachyose -> Galactose + Melitose  (cytosol)
   Genes: melA [FA04_RS26810] and melA [FA04_RS26835]

7. melibiose galactohydrolase, EC 3.2.1.22
   H2O + Melibiose <-> D-Glucose + Galactose  (cytosol)
   Genes: melA [FA04_RS26810] and melA [FA04_RS26835]

8. Raffinose galactohydrolase, EC 3.2.1.22
   H2O + Melitose -> Sucrose + Galactose  (cytosol)
   Genes: melA [FA04_RS26810] and melA [FA04_RS26835]

9. Raffinose fructohydrolase, EC 3.2.1.26
   H2O + Melitose -> D-Fructose + Melibiose  (cytosol)
   Genes: FA04_RS28095

10. rxn03838, EC 3.2.1.22
   H2O + Manninotriose -> Galactose + Melibiose  (cytosol)
   Genes: melA [FA04_RS26810] and melA [FA04_RS26835]

Subsystem: Galactose metabolism